Phenylpropanoid biosynthesis in Cyanobacterium aponinum (strain PCC 10605)
Subsystem of Path2Models BMID000000142832, a genome-scale metabolic model of Cyanobacterium aponinum (strain PCC 10605). It holds 4 reactions and 2 genes.
The model assigns no subsystems; reactions are grouped by the KEGG pathway of their KEGG reaction, so a group may be only a fragment of its pathway. Arrows are two-way because the pipeline did not curate directions.

- 4-hydroxycinnamyl alcohol <=> p-hydroxyphenyl lignin in the intracellular. Donor:hydrogen-peroxide oxidoreductase (EC 1.11.1.21, 1.11.1.7), encoded by Cyan10605_1572.
- coniferol <=> guaiacyl lignin in the intracellular. Donor:hydrogen-peroxide oxidoreductase (EC 1.11.1.21, 1.11.1.7), encoded by Cyan10605_1572.
- sinapyl alcohol <=> syringal lignin in the intracellular. Donor:hydrogen-peroxide oxidoreductase (EC 1.11.1.21, 1.11.1.7), encoded by Cyan10605_1572.
- H2O + cis-beta-D-glucosyl-2-hydroxycinnamate <=> cis-2-coumarate + D-glucopyranose in the intracellular. beta-D-Glucosyl-2-coumarinate glucohydrolase (EC 3.2.1.21), encoded by Cyan10605_1923.

Genes: Cyan10605_1572, Cyan10605_1923